Reactions with no subsystem in an organism or community that the file does not name (part 2 of 2)
Subsystem of Model Exported from COBRA Toolbox (FLAGlab/MetaPeNTACore), a genome-scale metabolic model of an organism or community that the file does not name. It holds 318 reactions and 411 genes.

reaction | equation | compartment | EC | gene rule | PMID
RXN-12590-CPD-15895/GAP/AMMONIUM//PYRIDOXAL_PHOSPHATE/Pi/PROTON/WATER.60. | ammonium + aldehydo-D-ribose 5-phosphate + D-glyceraldehyde 3-phosphate <=> H+ + 4 H2O + phosphate + pyridoxal 5'-phosphate | cytosol | - | G_PHVUL.010G001900 or G_PHVUL.006G171100 | -
1.1.1.51-RXN-TESTOSTERONE/NAD//ANDROST4ENE/NADH/PROTON.42. | NAD+ + testosterone <=> H+ + NADH + androst-4-ene-3,17-dione | cytosol | - | G_PHVUL.009G067700 or G_PHVUL.001G216000 or G_PHVUL.001G216200 or G_PHVUL.001G216100 | -
1.3.99.5-RXN-CPD-342/NADP//ANDROST4ENE/NADPH/PROTON.39. | H+ + NADPH + androst-4-ene-3,17-dione => NADP+ + 5alpha-androstane-3,17-dione | cytosol | - | G_PHVUL.008G108600 or G_PHVUL.004G094000 or G_PHVUL.004G094100 | -
NUCLEOSIDE-TRIPHOSPHATASE-RXN-DUTP/WATER//DUDP/Pi/PROTON.27. | H2O + dUTP => H+ + phosphate + dUDP | cytosol | - | G_PHVUL.005G092700 or G_PHVUL.002G116601 or G_PHVUL.003G202500 or G_PHVUL.003G279000 or G_PHVUL.004G077550 or G_PHVUL.001G099900 or G_PHVUL.001G100100 or G_PHVUL.001G096900 or G_PHVUL.006G017211 or G_PHVUL.002G084900 or G_PHVUL.002G120700 | -
NUCLEOSIDE-DIPHOSPHATASE-RXN-DUDP/WATER//DUMP/Pi/PROTON.27. | H2O + dUDP => H+ + phosphate + dUMP | cytosol | - | G_PHVUL.003G202500 or G_PHVUL.003G279000 or G_PHVUL.004G077550 or G_PHVUL.001G099900 or G_PHVUL.001G100100 or G_PHVUL.001G096900 or G_PHVUL.006G017211 or G_PHVUL.002G084900 or G_PHVUL.002G120700 | -
RXN-18031 | carbonic acid <=> H+ + hydrogencarbonate | cytosol | - | - | -
RXN-19659 | H+ + H2O + carbamate <=> ammonium + hydrogencarbonate | cytosol | - | - | -
RXN-13926-CPD-8619/NAD//CPD-8620/CARBON-DIOXIDE/NADH.43. | NAD+ + 4alpha-carboxy-5alpha-cholesta-8-en-3beta-ol => NADH + CO2 + 5alpha-cholesta-8-en-3-one | cytosol | - | G_PHVUL.009G084200 or G_PHVUL.011G053200 or G_PHVUL.001G000700 | -
RXN66-23-CPD-8619/NAD//CPD-8620/CARBON-DIOXIDE/NADH.43. | NAD+ + 4alpha-carboxy-5alpha-cholesta-8-en-3beta-ol <=> NADH + CO2 + 5alpha-cholesta-8-en-3-one | cytosol | - | G_PHVUL.001G000700 or G_PHVUL.011G053200 or G_PHVUL.009G084200 | -
RXN66-23-CPD-8619/NADP//CPD-8620/CARBON-DIOXIDE/NADPH.45. | NADP+ + 4alpha-carboxy-5alpha-cholesta-8-en-3beta-ol <=> NADPH + CO2 + 5alpha-cholesta-8-en-3-one | cytosol | - | G_PHVUL.001G000700 or G_PHVUL.011G053200 or G_PHVUL.009G084200 | -
(-)-secoisolariciresinol:NAD+ oxidoreductase | 2 NAD+ + (-)-secoisolariciresinol <=> 2 H+ + 2 NADH + (-)-matairesinol | cytosol | 1.1.1.331 | G_PHVUL.008G022500 | -
RXN-17335-CPD-7733/NADPH/OXYGEN-MOLECULE/PROTON//CPD-18733/NADP/WATER.60. | H+ + NADPH + oxygen + aurachin C <=> H2O + NADP+ + 4-hydroxy-2-methyl-3-oxo-4-farnesyl-3,4-dihydroquinoline-1-oxide | cytosol | - | G_PHVUL.002G000800 or G_PHVUL.001G053900 or G_PHVUL.007G016700 | -
RXN-17335-CPD-7733/NADH/OXYGEN-MOLECULE/PROTON//CPD-18733/NAD/WATER.58. | H+ + NADH + oxygen + aurachin C <=> H2O + NAD+ + 4-hydroxy-2-methyl-3-oxo-4-farnesyl-3,4-dihydroquinoline-1-oxide | cytosol | - | G_PHVUL.002G000800 or G_PHVUL.001G053900 or G_PHVUL.007G016700 | -
RXN-14024-GTP/WATER//GMP/Pi/PROTON.25. | 2 H2O + GTP => 2 H+ + 2 phosphate + GMP | cytosol | - | G_PHVUL.002G120700 or G_PHVUL.002G084900 or G_PHVUL.006G017211 or G_PHVUL.001G096900 or G_PHVUL.001G100100 or G_PHVUL.001G099900 or G_PHVUL.004G077550 or G_PHVUL.003G279000 or G_PHVUL.003G202500 | -
NUCLEOTIDE-PYROPHOSPHATASE-RXN-GTP/WATER//GMP/PPI/PROTON.26. | H2O + GTP <=> H+ + diphosphate + GMP | cytosol | - | G_PHVUL.003G210800 or G_PHVUL.011G014800 or G_PHVUL.004G176900 or G_PHVUL.007G236950 or G_PHVUL.002G303900 | -
3-isopropylmalate dehydrogenase | NAD+ + (2R,3S)-3-isopropylmalate => NADH + CO2 + 4-methyl-2-oxopentanoate | cytosol | 1.1.1.85 | G_PHVUL.009G144500 or G_PHVUL.005G181600 or G_PHVUL.011G145300 or G_PHVUL.004G151000 | -
GALACTONOLACTONE-DEHYDROGENASE-RXN-CPD-330/Oxidized-cytochromes-C4//ASCORBATE/Reduced-cytochromes-C4/PROTON.73. | L-galactono-1,4-lactone + 2 an oxidized cytochrome c4 => 3 H+ + L-ascorbate + 2 a reduced cytochrome c4 | cytosol | - | G_PHVUL.007G247900 | -
RXN-12876-ASCORBATE/Oxidized-cytochromes-C4//L-DEHYDRO-ASCORBATE/Reduced-cytochromes-C4/PROTON.85. | L-ascorbate + 2 an oxidized cytochrome c4 => H+ + L-dehydro-ascorbate + 2 a reduced cytochrome c4 | cytosol | - | - | -
RXN-12876-ASCORBATE/Cytochromes-C554-Ox//L-DEHYDRO-ASCORBATE/Cytochromes-C554-Red/PROTON.79. | 2 an oxidized cytochrome c554 + L-ascorbate => H+ + L-dehydro-ascorbate + 2 a reduced cytochrome c554 | cytosol | - | - | -
RXN-12876-ASCORBATE/Oxidized-CycA1-cytochromes//L-DEHYDRO-ASCORBATE/Reduced-CycA1-cytochromes/PROTON.91. | 2 an oxidized CycA1 cytochrome + L-ascorbate => H+ + L-dehydro-ascorbate + 2 a reduced CycA1 cytochrome | cytosol | - | - | -
NUCLEOSIDE-TRIPHOSPHATASE-RXN-DCTP/WATER//DCDP/Pi/PROTON.27. | H2O + dCTP => H+ + phosphate + dCDP | cytosol | - | G_PHVUL.005G092700 or G_PHVUL.002G116601 or G_PHVUL.003G202500 or G_PHVUL.003G279000 or G_PHVUL.004G077550 or G_PHVUL.001G099900 or G_PHVUL.001G100100 or G_PHVUL.001G096900 or G_PHVUL.006G017211 or G_PHVUL.002G084900 or G_PHVUL.002G120700 | -
RXN-14024-TTP/WATER//TMP/Pi/PROTON.25. | 2 H2O + dTTP => 2 H+ + 2 phosphate + dTMP | cytosol | - | G_PHVUL.002G120700 or G_PHVUL.002G084900 or G_PHVUL.006G017211 or G_PHVUL.001G096900 or G_PHVUL.001G100100 or G_PHVUL.001G099900 or G_PHVUL.004G077550 or G_PHVUL.003G279000 or G_PHVUL.003G202500 | -
NUCLEOTIDE-PYROPHOSPHATASE-RXN-TTP/WATER//TMP/PPI/PROTON.26. | H2O + dTTP <=> H+ + diphosphate + dTMP | cytosol | - | G_PHVUL.003G210800 or G_PHVUL.011G014800 or G_PHVUL.004G176900 or G_PHVUL.007G236950 or G_PHVUL.002G303900 | -
ACYL-COA-HYDROLASE-RXN-PROPIONYL-COA/WATER//PROPIONATE/CO-A/PROTON.44. | H2O + propanoyl-CoA => H+ + CoA + propanoate | cytosol | - | G_PHVUL.010G098200 or G_PHVUL.010G093700 or G_PHVUL.010G148100 or G_PHVUL.003G058900 or G_PHVUL.009G160000 or G_PHVUL.008G263600 or G_PHVUL.008G073300 or G_PHVUL.008G065700 or G_PHVUL.008G050200 | -
RXN-8089 | H2O + oxygen + cinnamaldehyde => H+ + cinnamate + hydrogen peroxide | cytosol | 1.2.3.9 | G_PHVUL.002G066900 or G_PHVUL.002G311300 or G_PHVUL.006G098100 or G_PHVUL.001G009200 or G_PHVUL.004G168600 or G_PHVUL.008G210000 or G_PHVUL.008G209900 or G_PHVUL.L001845 or G_PHVUL.009G171700 or G_PHVUL.009G014800 or G_PHVUL.009G014900 | -
RXN-7763-CPD-7025/DUTP//PHYTYL-PYROPHOSPHATE/DUDP.41. | phytyl monophosphate + dUTP => phytyl diphosphate + dUDP | cytosol | - | - | -
RXN-10745-NADPH/PROTON/OXYGEN-MOLECULE//HYDROGEN-PEROXIDE/NADP.53. | H+ + NADPH + oxygen => NADP+ + hydrogen peroxide | cytosol | - | G_PHVUL.003G106301 or G_PHVUL.003G184900 or G_PHVUL.009G224100 or G_PHVUL.009G159200 or G_PHVUL.008G100700 or G_PHVUL.007G196800 or G_PHVUL.006G090200 or G_PHVUL.002G160700 or G_PHVUL.002G293700 or G_PHVUL.002G279700 | -
CONIFERIN-BETA-GLUCOSIDASE-RXN-CPD-1777/WATER//CONIFERYL-ALCOHOL/ALPHA-GLUCOSE.48. | H2O + coniferin => coniferyl alcohol + alpha-D-glucopyranose | cytosol | - | - | -
(Z)-3-ureidoacrylate peracid amidohydrolase | H+ + H2O + (Z)-3-ureidoacrylate peracid => CO2 + ammonium + (Z)-3-peroxyaminoacrylate | cytosol | 3.5.1.110 | G_PHVUL.010G147700 or G_PHVUL.010G147800 | -
PYRROLINECARBREDUCT-RXN-PRO/NAD//L-DELTA1-PYRROLINE_5-CARBOXYLATE/NADH/PROTON.54. | 2 H+ + NADH + (S)-1-pyrroline-5-carboxylate => NAD+ + L-proline | cytosol | - | G_PHVUL.001G124300 | -
RXN-14024-DUTP/WATER//DUMP/Pi/PROTON.27. | 2 H2O + dUTP => 2 H+ + 2 phosphate + dUMP | cytosol | - | G_PHVUL.002G120700 or G_PHVUL.002G084900 or G_PHVUL.006G017211 or G_PHVUL.001G096900 or G_PHVUL.001G100100 or G_PHVUL.001G099900 or G_PHVUL.004G077550 or G_PHVUL.003G279000 or G_PHVUL.003G202500 | -
RXN-14994-CPD-15643/NAD//CPD-10750/NADH/PROTON.37. | NAD+ + UDP-N-acetyl-beta-L-pneumosamine <=> H+ + NADH + UDP-2-acetamido-2,6-dideoxy-beta-L-arabino-hex-4-ulose | cytosol | - | G_PHVUL.001G101300 | -
RXN-14994-CPD-15643/NADP//CPD-10750/NADPH/PROTON.39. | NADP+ + UDP-N-acetyl-beta-L-pneumosamine <=> H+ + NADPH + UDP-2-acetamido-2,6-dideoxy-beta-L-arabino-hex-4-ulose | cytosol | - | G_PHVUL.001G101300 | -
ALCOHOL-DEHYDROG-GENERIC-RXN-CPD-13229/NAD//CPD-13228/NADH/PROTON.37. | NAD+ + (E)-2-pentenol <=> H+ + NADH + (E)-2-pentenal | cytosol | - | G_PHVUL.009G149500 or G_PHVUL.009G134700 or G_PHVUL.011G018000 or G_PHVUL.L002337 or G_PHVUL.008G104700 or G_PHVUL.008G207700 or G_PHVUL.008G207800 or G_PHVUL.008G207900 or G_PHVUL.004G136700 or G_PHVUL.007G154200 or G_PHVUL.001G064000 or G_PHVUL.001G067300 or G_PHVUL.001G167100 or G_PHVUL.006G222201 | -
HYDROXYPYRUVATE-REDUCTASE-RXN-GLYCERATE/NADP//OH-PYR/NADPH/PROTON.36. | NADP+ + (R)-glycerate => H+ + NADPH + hydroxypyruvate | cytosol | - | G_PHVUL.010G087300 or G_PHVUL.010G149000 or G_PHVUL.010G087100 or G_PHVUL.010G086901 or G_PHVUL.005G002200 or G_PHVUL.007G019300 | -
RXN-15029-CPD-7733/NADH/OXYGEN-MOLECULE/PROTON//CPD-15913/NAD/WATER.58. | H+ + NADH + oxygen + aurachin C => H2O + NAD+ + aurachin C epoxide | cytosol | - | G_PHVUL.007G016700 or G_PHVUL.001G053900 or G_PHVUL.002G000800 | -
TSA-REDUCT-RXN-GLYCERATE/NADP//TARTRONATE-S-ALD/NADPH/PROTON.46. | NADP+ + (R)-glycerate <=> H+ + NADPH + tartronate semialdehyde | cytosol | - | G_PHVUL.002G308500 or G_PHVUL.002G249900 | -
RXN-14503-CPD-15377//XYLOSE.18. | aldehydo-D-xylose <=> alpha-D-xylopyranose | cytosol | - | - | -
XYLISOM-RXN-XYLOSE//D-XYLULOSE.19. | alpha-D-xylopyranose <=> D-xylulose | cytosol | - | G_PHVUL.003G148700 | -
XYLISOM-RXN-BETA-D-XYLOSE//D-XYLULOSE.26. | beta-D-xylopyranose <=> D-xylulose | cytosol | - | G_PHVUL.003G148700 | -
XYLISOM-RXN-CPD-15377//D-XYLULOSE.22. | aldehydo-D-xylose <=> D-xylulose | cytosol | - | G_PHVUL.003G148700 | -
RXN-8773-XYLITOL/NADP//XYLOSE/NADPH/PROTON.34. | NADP+ + xylitol <=> H+ + NADPH + alpha-D-xylopyranose | cytosol | - | G_PHVUL.008G091300 | -
D-XYLOSE-1-DEHYDROGENASE-NADP+-RXN-XYLOSE/NADP//CPD-360/NADPH/PROTON.34. | NADP+ + alpha-D-xylopyranose <=> H+ + NADPH + D-xylono-1,5-lactone | cytosol | - | G_PHVUL.004G087200 or G_PHVUL.004G134400 or G_PHVUL.004G087400 | -
D-XYLOSE-1-DEHYDROGENASE-NADP+-RXN-BETA-D-XYLOSE/NADP//CPD-360/NADPH/PROTON.41. | NADP+ + beta-D-xylopyranose <=> H+ + NADPH + D-xylono-1,5-lactone | cytosol | - | G_PHVUL.004G087200 or G_PHVUL.004G134400 or G_PHVUL.004G087400 | -
(Z)-2-methylureidoacrylate-peracid amidohydrolase | H2O + (Z)-2-methylureidoacrylate peracid <=> H+ + carbamate + (Z)-2-methyl-peroxyaminoacrylate | cytosol | - | G_PHVUL.010G147700 or G_PHVUL.010G147800 | -
RXN-20153-CPD-18/ACETYL-COA//CPD-17346/CO-A.34. | CoA + (11Z,14Z)-3-oxoicosadienoyl-CoA => acetyl-CoA + linoleoyl-CoA | cytosol | - | G_PHVUL.007G236600 or G_PHVUL.003G011600 | -
RXN-20155 | acetyl-CoA + a [protein] S-acetyl-L-cysteine <=> acetoacetyl-CoA + a [protein]-L-cysteine | cytosol | - | G_PHVUL.003G087600 or G_PHVUL.008G288400 or G_PHVUL.008G161300 or G_PHVUL.007G236600 or G_PHVUL.003G011600 | -
RXN-20154 | acetyl-CoA + a [protein]-L-cysteine <=> CoA + a [protein] S-acetyl-L-cysteine | cytosol | - | G_PHVUL.003G087600 or G_PHVUL.008G288400 or G_PHVUL.008G161300 | -
Acetyl-CoA:N-acetylneuraminate 9-O-acetyltransferase | acetyl-CoA + N-acetylneuraminate <=> CoA + N-acetyl-9-O-acetylneuraminate | cytosol | 2.3.1.45 | G_PHVUL.003G117800 or G_PHVUL.002G197200 | -
RXN-7864-CPD0-1123/ACETYL-COA//N-ACETYL-9-O-ACETYLNEURAMINATE/CO-A.58. | acetyl-CoA + N-acetyl-beta-neuraminate <=> CoA + N-acetyl-9-O-acetylneuraminate | cytosol | - | G_PHVUL.003G117800 or G_PHVUL.002G197200 | -
2.3.1.45-RXN-CPD0-1123/ACETYL-COA//CPD-1803/CO-A.36. | acetyl-CoA + N-acetyl-beta-neuraminate <=> CoA + N-acetyl-7-O-acetylneuraminate | cytosol | - | G_PHVUL.003G117800 or G_PHVUL.002G197200 | -
2.3.1.45-RXN | acetyl-CoA + N-acetylneuraminate <=> CoA + N-acetyl-7-O-acetylneuraminate | cytosol | 2.3.1.45 | G_PHVUL.003G117800 or G_PHVUL.002G197200 | -
RXN-14409 | aldehydo-D-galactose <=> Galactose | cytosol | - | - | -
RXN-12940-CPD-13985/NADP//CPD-13380/NADPH/PROTON.39. | NADP+ + dTDP-4-dehydro-2,6-dideoxy-alpha-D-allose <=> 2 H+ + NADPH + dTDP-2,6-dideoxy-D-glycero-hex-2-enos-4-ulose | cytosol | - | G_PHVUL.007G274000 | -
RXN-12940-CPD-13985/NAD//CPD-13380/NADH/PROTON.37. | NAD+ + dTDP-4-dehydro-2,6-dideoxy-alpha-D-allose <=> 2 H+ + NADH + dTDP-2,6-dideoxy-D-glycero-hex-2-enos-4-ulose | cytosol | - | G_PHVUL.007G274000 | -
RXN-7678-CPD-7016/NAD//CHLOROPHYLL-B/NADH.33. | NADH + chlorophyll b => NAD+ + 71-hydroxychlorophyll a | cytosol | - | G_PHVUL.011G185400 or G_PHVUL.004G163900 | -
GALACTONOLACTONE-DEHYDROGENASE-RXN-CPD-330/Cytochromes-C554-Ox//ASCORBATE/Cytochromes-C554-Red/PROTON.67. | L-galactono-1,4-lactone + 2 an oxidized cytochrome c554 => 3 H+ + 2 a reduced cytochrome c554 + L-ascorbate | cytosol | - | G_PHVUL.007G247900 | -
RXN-12959-CTP/CPD-17375//CDP/CPD-17373/PROTON.36. | CTP + 1-[18-hydroxyoeoyl]-2-[18-hydroxy-linoleoyl]-sn-glycerol => H+ + CDP + 1-[18-hydroxyoeoyl]-2-[18-hydroxy-lioleoyl]-sn-glycerol 3-phosphate | cytosol | - | - | -
RXN-13926-CPD-8619/NADP//CPD-8620/CARBON-DIOXIDE/NADPH.45. | NADP+ + 4alpha-carboxy-5alpha-cholesta-8-en-3beta-ol => NADPH + CO2 + 5alpha-cholesta-8-en-3-one | cytosol | - | G_PHVUL.009G084200 or G_PHVUL.011G053200 or G_PHVUL.001G000700 | -
RXN-16765 | NADPH => 1,2-dihydro-beta-NADP | cytosol | - | - | -
RXN-15116 | H+ + oxygen + 1,2-dihydro-beta-NADP => NADP+ + hydrogen peroxide | cytosol | 1.6.3.5 | G_PHVUL.005G055100 or G_PHVUL.006G102800 | -
3.1.3.46-RXN | H2O + beta-D-fructose 2,6-bisphosphate => phosphate + beta-D-fructofuranose 6-phosphate | cytosol | 3.1.3.46 | G_PHVUL.008G259400 or G_PHVUL.006G069900 | -
RXN-17120 | a [protein]-L-arginine + 2 S-adenosyl-L-methionine => 2 S-adenosyl-L-homocysteine + 2 H+ + a [protein]-Nomega,N'omega-dimethyl-L-arginine | cytosol | 2.1.1.320 | G_PHVUL.006G006200 or G_PHVUL.011G027550 or G_PHVUL.009G099900 | -
aconitate hydratase, putative / citrate hydro-lyase/aconitase, putative | citrate <=> D-threo-isocitrate | cytosol | 4.2.1.3 | G_PHVUL.002G105000 or G_PHVUL.011G103700 or G_PHVUL.005G115100 | -
ADPRibase-Mn | H2O + CDP-choline => 2 H+ + phosphocholine + CMP | cytosol | 3.6.1.53 | G_PHVUL.003G223562 or G_PHVUL.003G086900 or G_PHVUL.003G206000 or G_PHVUL.009G172700 or G_PHVUL.009G172800 or G_PHVUL.009G172900 or G_PHVUL.008G288700 or G_PHVUL.004G085676 or G_PHVUL.006G139300 or G_PHVUL.006G057600 or G_PHVUL.002G055900 | -
RXN66-318-CPD-4702/NADP//CPD-4581/CARBON-DIOXIDE/NADPH.45. | NADP+ + 4alpha-carboxy-5alpha-cholesta-8,24-dien-3beta-ol <=> NADPH + CO2 + zymosterone | cytosol | - | G_PHVUL.001G000700 or G_PHVUL.011G053200 or G_PHVUL.009G084200 | -
RXN66-318-CPD-4702/NAD//CPD-4581/CARBON-DIOXIDE/NADH.43. | NAD+ + 4alpha-carboxy-5alpha-cholesta-8,24-dien-3beta-ol <=> NADH + CO2 + zymosterone | cytosol | - | G_PHVUL.001G000700 or G_PHVUL.011G053200 or G_PHVUL.009G084200 | -
HOMOSERDEHYDROG-RXN-HOMO-SER/NADP//L-ASPARTATE-SEMIALDEHYDE/NADPH/PROTON.53. | H+ + NADPH + L-aspartate 4-semialdehyde => NADP+ + L-homoserine | cytosol | - | G_PHVUL.011G012000 or G_PHVUL.L003537 or G_PHVUL.001G265600 | -
CONIFERIN-BETA-GLUCOSIDASE-RXN-CPD-1777/WATER//CONIFERYL-ALCOHOL/GLC.38. | H2O + coniferin => coniferyl alcohol + beta-D-glucopyranose | cytosol | - | - | -
RXN-7763-CPD-7025/DATP//PHYTYL-PYROPHOSPHATE/DADP.41. | dATP + phytyl monophosphate => phytyl diphosphate + dADP | cytosol | - | - | -
1TRANSKETO-RXN-D-SEDOHEPTULOSE-7-P/GAP//CPD-15895/XYLULOSE-5-PHOSPHATE.56. | D-sedoheptulose 7-phosphate + D-glyceraldehyde 3-phosphate <=> aldehydo-D-ribose 5-phosphate + D-xylulose 5-phosphate | cytosol | - | G_PHVUL.003G037400 or G_PHVUL.007G006600 | -
RIB5PISOM-RXN-CPD-15895//RIBULOSE-5P.23. | aldehydo-D-ribose 5-phosphate <=> D-ribulose 5-phosphate | cytosol | - | G_PHVUL.007G036500 or G_PHVUL.006G099800 or G_PHVUL.006G122300 or G_PHVUL.006G100600 or G_PHVUL.002G234600 | -
PRPPSYN-RXN-CPD-15895/ATP//PRPP/AMP/PROTON.31. | ATP + aldehydo-D-ribose 5-phosphate => H+ + AMP + 5-phospho-alpha-D-ribose 1-diphosphate | cytosol | - | G_PHVUL.010G040300 or G_PHVUL.003G228800 or G_PHVUL.006G033400 or G_PHVUL.002G150900 | -
ADH | NAD+ + a secondary alcohol <=> H+ + NADH + a ketone | cytosol | 1.1.1.1 | G_PHVUL.009G149500 or G_PHVUL.009G134700 or G_PHVUL.011G018000 or G_PHVUL.L002337 or G_PHVUL.008G104700 or G_PHVUL.008G207700 or G_PHVUL.008G207800 or G_PHVUL.008G207900 or G_PHVUL.004G136700 or G_PHVUL.007G154200 or G_PHVUL.001G064000 or G_PHVUL.001G067300 or G_PHVUL.001G167100 or G_PHVUL.006G222201 | -
ALR3 | NADP+ + a secondary alcohol <=> H+ + NADPH + a ketone | cytosol | 1.1.1.184 | G_PHVUL.008G052300 or G_PHVUL.006G123300 | -
ACYL-COA-HYDROLASE-RXN-2-METHYL-ACETO-ACETYL-COA/WATER//2-KETO-ISOVALERATE/CO-A/PROTON.64. | H2O + 2-methylacetoacetyl-CoA => H+ + CoA + 3-methyl-2-oxobutanoate | cytosol | - | G_PHVUL.010G098200 or G_PHVUL.010G093700 or G_PHVUL.010G148100 or G_PHVUL.003G058900 or G_PHVUL.009G160000 or G_PHVUL.008G263600 or G_PHVUL.008G073300 or G_PHVUL.008G065700 or G_PHVUL.008G050200 | -
RXN-14815 | alpha-D-mannopyranose 6-phosphate <=> beta-D-mannopyranose 6-phosphate | cytosol | 5.1.3.- | G_PHVUL.010G163100 or G_PHVUL.003G143300 or G_PHVUL.009G238300 or G_PHVUL.004G005300 or G_PHVUL.006G109800 or G_PHVUL.002G295500 or G_PHVUL.002G031900 or G_PHVUL.002G162300 | -
PHOSMANMUT-RXN-MANNOSE-1P//CPD-15711.22. | beta-D-mannopyranose 6-phosphate => alpha-D-mannose 1-phosphate | cytosol | - | G_PHVUL.008G068100 or G_PHVUL.007G094900 or G_PHVUL.002G096000 | -
RXN-11026-STEAROYL-COA/OXYGEN-MOLECULE//CPD-10262/HYDROGEN-PEROXIDE.58. | stearoyl-CoA + oxygen => hydrogen peroxide + (2E)-octadec-2-enoyl-CoA | cytosol | - | G_PHVUL.010G076000 or G_PHVUL.003G222800 or G_PHVUL.009G116400 or G_PHVUL.011G116000 or G_PHVUL.004G026801 or G_PHVUL.006G061950 or G_PHVUL.002G056700 or G_PHVUL.002G254300 or G_PHVUL.002G254200 | -
ENOYL-COA-HYDRAT-RXN-POLYMER-INST-L-3-HYDROXYACYL-COA-C14-H28//CPD-10262/WATER.58. | H2O + (2E)-octadec-2-enoyl-CoA => POLYMER-INST-L-3-HYDROXYACYL-COA-C14-H28 | cytosol | - | G_PHVUL.003G096400 or G_PHVUL.003G096500 or G_PHVUL.004G164800 | -
OHACYL-COA-DEHYDROG-RXN-POLYMER-INST-L-3-HYDROXYACYL-COA-C14-H28/NAD//POLYMER-INST-3-KETOACYL-COA-C14-H28/NADH/PROTON.94. | NAD+ + POLYMER-INST-L-3-HYDROXYACYL-COA-C14-H28 => H+ + NADH + POLYMER-INST-3-KETOACYL-COA-C14-H28 | cytosol | - | G_PHVUL.003G096400 or G_PHVUL.003G096500 or G_PHVUL.004G164800 | -
KETOACYLCOATHIOL-RXN-PALMITYL-COA/ACETYL-COA//POLYMER-INST-3-KETOACYL-COA-C14-H28/CO-A.66. | CoA + POLYMER-INST-3-KETOACYL-COA-C14-H28 => acetyl-CoA + palmitoyl-CoA | cytosol | - | G_PHVUL.007G236600 or G_PHVUL.003G011600 | -
RXN-11026-PALMITYL-COA/OXYGEN-MOLECULE//CPD0-2117/HYDROGEN-PEROXIDE.58. | palmitoyl-CoA + oxygen => hydrogen peroxide + (2E)-hexadecenoyl-CoA | cytosol | - | G_PHVUL.010G076000 or G_PHVUL.003G222800 or G_PHVUL.009G116400 or G_PHVUL.011G116000 or G_PHVUL.004G026801 or G_PHVUL.006G061950 or G_PHVUL.002G056700 or G_PHVUL.002G254300 or G_PHVUL.002G254200 | -
ENOYL-COA-HYDRAT-RXN-POLYMER-INST-L-3-HYDROXYACYL-COA-C12-H24//CPD0-2117/WATER.58. | H2O + (2E)-hexadecenoyl-CoA => POLYMER-INST-L-3-HYDROXYACYL-COA-C12-H24 | cytosol | - | G_PHVUL.003G096400 or G_PHVUL.003G096500 or G_PHVUL.004G164800 | -
OHACYL-COA-DEHYDROG-RXN-POLYMER-INST-L-3-HYDROXYACYL-COA-C12-H24/NAD//POLYMER-INST-3-KETOACYL-COA-C12-H24/NADH/PROTON.94. | NAD+ + POLYMER-INST-L-3-HYDROXYACYL-COA-C12-H24 => H+ + NADH + POLYMER-INST-3-KETOACYL-COA-C12-H24 | cytosol | - | G_PHVUL.003G096400 or G_PHVUL.003G096500 or G_PHVUL.004G164800 | -
KETOACYLCOATHIOL-RXN-POLYMER-INST-Saturated-Fatty-Acyl-CoA-C10-H20/ACETYL-COA//POLYMER-INST-3-KETOACYL-COA-C12-H24/CO-A.99. | CoA + POLYMER-INST-3-KETOACYL-COA-C12-H24 => acetyl-CoA + POLYMER-INST-Saturated-Fatty-Acyl-CoA-C10-H20 | cytosol | - | G_PHVUL.007G236600 or G_PHVUL.003G011600 | -
RXN-11026-POLYMER-INST-Saturated-Fatty-Acyl-CoA-C10-H20/OXYGEN-MOLECULE//POLYMER-INST-TRANS-D2-ENOYL-COA-C10-H20/HYDROGEN-PEROXIDE.121. | oxygen + POLYMER-INST-Saturated-Fatty-Acyl-CoA-C10-H20 => hydrogen peroxide + POLYMER-INST-TRANS-D2-ENOYL-COA-C10-H20 | cytosol | - | G_PHVUL.010G076000 or G_PHVUL.003G222800 or G_PHVUL.009G116400 or G_PHVUL.011G116000 or G_PHVUL.004G026801 or G_PHVUL.006G061950 or G_PHVUL.002G056700 or G_PHVUL.002G254300 or G_PHVUL.002G254200 | -
ENOYL-COA-HYDRAT-RXN-POLYMER-INST-L-3-HYDROXYACYL-COA-C10-H20//POLYMER-INST-TRANS-D2-ENOYL-COA-C10-H20/WATER.88. | H2O + POLYMER-INST-TRANS-D2-ENOYL-COA-C10-H20 => POLYMER-INST-L-3-HYDROXYACYL-COA-C10-H20 | cytosol | - | G_PHVUL.003G096400 or G_PHVUL.003G096500 or G_PHVUL.004G164800 | -
OHACYL-COA-DEHYDROG-RXN-POLYMER-INST-L-3-HYDROXYACYL-COA-C10-H20/NAD//POLYMER-INST-3-KETOACYL-COA-C10-H20/NADH/PROTON.94. | NAD+ + POLYMER-INST-L-3-HYDROXYACYL-COA-C10-H20 => H+ + NADH + POLYMER-INST-3-KETOACYL-COA-C10-H20 | cytosol | - | G_PHVUL.003G096400 or G_PHVUL.003G096500 or G_PHVUL.004G164800 | -
KETOACYLCOATHIOL-RXN-LAUROYLCOA-CPD/ACETYL-COA//POLYMER-INST-3-KETOACYL-COA-C10-H20/CO-A.68. | CoA + POLYMER-INST-3-KETOACYL-COA-C10-H20 => acetyl-CoA + lauroyl-CoA | cytosol | - | G_PHVUL.007G236600 or G_PHVUL.003G011600 | -
RXN-11026-LAUROYLCOA-CPD/OXYGEN-MOLECULE//POLYMER-INST-TRANS-D2-ENOYL-COA-C8-H16/HYDROGEN-PEROXIDE.89. | oxygen + lauroyl-CoA => hydrogen peroxide + POLYMER-INST-TRANS-D2-ENOYL-COA-C8-H16 | cytosol | - | G_PHVUL.010G076000 or G_PHVUL.003G222800 or G_PHVUL.009G116400 or G_PHVUL.011G116000 or G_PHVUL.004G026801 or G_PHVUL.006G061950 or G_PHVUL.002G056700 or G_PHVUL.002G254300 or G_PHVUL.002G254200 | -
ENOYL-COA-HYDRAT-RXN-POLYMER-INST-L-3-HYDROXYACYL-COA-C8-H16//POLYMER-INST-TRANS-D2-ENOYL-COA-C8-H16/WATER.86. | H2O + POLYMER-INST-TRANS-D2-ENOYL-COA-C8-H16 => POLYMER-INST-L-3-HYDROXYACYL-COA-C8-H16 | cytosol | - | G_PHVUL.003G096400 or G_PHVUL.003G096500 or G_PHVUL.004G164800 | -
OHACYL-COA-DEHYDROG-RXN-POLYMER-INST-L-3-HYDROXYACYL-COA-C8-H16/NAD//POLYMER-INST-3-KETOACYL-COA-C8-H16/NADH/PROTON.92. | NAD+ + POLYMER-INST-L-3-HYDROXYACYL-COA-C8-H16 => H+ + NADH + POLYMER-INST-3-KETOACYL-COA-C8-H16 | cytosol | - | G_PHVUL.003G096400 or G_PHVUL.003G096500 or G_PHVUL.004G164800 | -
KETOACYLCOATHIOL-RXN-CPD-10267/ACETYL-COA//POLYMER-INST-3-KETOACYL-COA-C8-H16/CO-A.62. | CoA + POLYMER-INST-3-KETOACYL-COA-C8-H16 => acetyl-CoA + decanoyl-CoA | cytosol | - | G_PHVUL.007G236600 or G_PHVUL.003G011600 | -
fatty-acid-CoA thioesterase (decanoate) | H2O + decanoyl-CoA => H+ + CoA + decanoate | cytosol | 3.1.2.2 | G_PHVUL.008G050200 or G_PHVUL.008G065700 or G_PHVUL.008G073300 or G_PHVUL.008G263600 or G_PHVUL.009G160000 or G_PHVUL.003G058900 or G_PHVUL.010G148100 or G_PHVUL.010G093700 or G_PHVUL.010G098200 | -
ACYLCOASYN-RXN-CPD-3617/CO-A/ATP//CPD-10267/PPI/AMP.37. | ATP + CoA + decanoate => AMP + diphosphate + decanoyl-CoA | cytosol | - | - | -
RXN-11026-CPD-10267/OXYGEN-MOLECULE//POLYMER-INST-TRANS-D2-ENOYL-COA-C6-H12/HYDROGEN-PEROXIDE.84. | oxygen + decanoyl-CoA => hydrogen peroxide + POLYMER-INST-TRANS-D2-ENOYL-COA-C6-H12 | cytosol | - | G_PHVUL.010G076000 or G_PHVUL.003G222800 or G_PHVUL.009G116400 or G_PHVUL.011G116000 or G_PHVUL.004G026801 or G_PHVUL.006G061950 or G_PHVUL.002G056700 or G_PHVUL.002G254300 or G_PHVUL.002G254200 | -
ENOYL-COA-HYDRAT-RXN-POLYMER-INST-L-3-HYDROXYACYL-COA-C6-H12//POLYMER-INST-TRANS-D2-ENOYL-COA-C6-H12/WATER.86. | H2O + POLYMER-INST-TRANS-D2-ENOYL-COA-C6-H12 => POLYMER-INST-L-3-HYDROXYACYL-COA-C6-H12 | cytosol | - | G_PHVUL.003G096400 or G_PHVUL.003G096500 or G_PHVUL.004G164800 | -
OHACYL-COA-DEHYDROG-RXN-POLYMER-INST-L-3-HYDROXYACYL-COA-C6-H12/NAD//POLYMER-INST-3-KETOACYL-COA-C6-H12/NADH/PROTON.92. | NAD+ + POLYMER-INST-L-3-HYDROXYACYL-COA-C6-H12 => H+ + NADH + POLYMER-INST-3-KETOACYL-COA-C6-H12 | cytosol | - | G_PHVUL.003G096400 or G_PHVUL.003G096500 or G_PHVUL.004G164800 | -
KETOACYLCOATHIOL-RXN-CPD-196/ACETYL-COA//POLYMER-INST-3-KETOACYL-COA-C6-H12/CO-A.60. | CoA + POLYMER-INST-3-KETOACYL-COA-C6-H12 => acetyl-CoA + octanoyl-CoA | cytosol | - | G_PHVUL.007G236600 or G_PHVUL.003G011600 | -
ACYL-COA-HYDROLASE-RXN-CPD-196/WATER//CPD-195/CO-A/PROTON.35. | H2O + octanoyl-CoA => H+ + CoA + octanoate | cytosol | - | G_PHVUL.010G098200 or G_PHVUL.010G093700 or G_PHVUL.010G148100 or G_PHVUL.003G058900 or G_PHVUL.009G160000 or G_PHVUL.008G263600 or G_PHVUL.008G073300 or G_PHVUL.008G065700 or G_PHVUL.008G050200 | -
acyl-[acyl-carrier-protein] synthetase  (n-C8:0) | ATP + octanoate + a soluble [acyl-carrier protein] => AMP + diphosphate + an octanoyl-[acp] | cytosol | 6.2.1.47 | G_PHVUL.003G051300 or G_PHVUL.001G265700 or G_PHVUL.011G056700 or G_PHVUL.009G058300 | -
RXN-11026-CPD-196/OXYGEN-MOLECULE//POLYMER-INST-TRANS-D2-ENOYL-COA-C4-H8/HYDROGEN-PEROXIDE.81. | octanoyl-CoA + oxygen => hydrogen peroxide + POLYMER-INST-TRANS-D2-ENOYL-COA-C4-H8 | cytosol | - | G_PHVUL.010G076000 or G_PHVUL.003G222800 or G_PHVUL.009G116400 or G_PHVUL.011G116000 or G_PHVUL.004G026801 or G_PHVUL.006G061950 or G_PHVUL.002G056700 or G_PHVUL.002G254300 or G_PHVUL.002G254200 | -
ENOYL-COA-HYDRAT-RXN-POLYMER-INST-L-3-HYDROXYACYL-COA-C4-H8//POLYMER-INST-TRANS-D2-ENOYL-COA-C4-H8/WATER.84. | H2O + POLYMER-INST-TRANS-D2-ENOYL-COA-C4-H8 => POLYMER-INST-L-3-HYDROXYACYL-COA-C4-H8 | cytosol | - | G_PHVUL.003G096400 or G_PHVUL.003G096500 or G_PHVUL.004G164800 | -
OHACYL-COA-DEHYDROG-RXN-POLYMER-INST-L-3-HYDROXYACYL-COA-C4-H8/NAD//POLYMER-INST-3-KETOACYL-COA-C4-H8/NADH/PROTON.90. | NAD+ + POLYMER-INST-L-3-HYDROXYACYL-COA-C4-H8 => H+ + NADH + POLYMER-INST-3-KETOACYL-COA-C4-H8 | cytosol | - | G_PHVUL.003G096400 or G_PHVUL.003G096500 or G_PHVUL.004G164800 | -
KETOACYLCOATHIOL-RXN-HEXANOYL-COA/ACETYL-COA//POLYMER-INST-3-KETOACYL-COA-C4-H8/CO-A.64. | CoA + POLYMER-INST-3-KETOACYL-COA-C4-H8 => acetyl-CoA + hexanoyl-CoA | cytosol | - | G_PHVUL.007G236600 or G_PHVUL.003G011600 | -
ACYL-COA-HYDROLASE-RXN-HEXANOYL-COA/WATER//HEXANOATE/CO-A/PROTON.42. | H2O + hexanoyl-CoA => H+ + CoA + hexanoate | cytosol | - | G_PHVUL.010G098200 or G_PHVUL.010G093700 or G_PHVUL.010G148100 or G_PHVUL.003G058900 or G_PHVUL.009G160000 or G_PHVUL.008G263600 or G_PHVUL.008G073300 or G_PHVUL.008G065700 or G_PHVUL.008G050200 | -
RXN-19957-HEXANOATE/ATP/CO-A//HEXANOYL-COA/AMP/PPI.41. | ATP + CoA + hexanoate => AMP + diphosphate + hexanoyl-CoA | cytosol | - | G_PHVUL.003G251300 or G_PHVUL.003G111400 or G_PHVUL.006G122900 or G_PHVUL.006G213700 | -
RXN-11026-HEXANOYL-COA/OXYGEN-MOLECULE//CPD0-2121/HYDROGEN-PEROXIDE.58. | oxygen + hexanoyl-CoA => hydrogen peroxide + trans-hex-2-enoyl-CoA | cytosol | - | G_PHVUL.010G076000 or G_PHVUL.003G222800 or G_PHVUL.009G116400 or G_PHVUL.011G116000 or G_PHVUL.004G026801 or G_PHVUL.006G061950 or G_PHVUL.002G056700 or G_PHVUL.002G254300 or G_PHVUL.002G254200 | -
TRANSENOYLCOARED-RXN-HEXANOYL-COA/NADP//CPD0-2121/NADPH/PROTON.42. | H+ + NADPH + trans-hex-2-enoyl-CoA => NADP+ + hexanoyl-CoA | cytosol | - | G_PHVUL.008G208700 | -
THIOESTER-RXN-HEXANOYL-COA/WATER//HEXANOATE/CO-A/PROTON.42. | H2O + hexanoyl-CoA => H+ + CoA + hexanoate | cytosol | - | G_PHVUL.008G050200 or G_PHVUL.008G065700 or G_PHVUL.008G073300 or G_PHVUL.008G263600 or G_PHVUL.009G160000 or G_PHVUL.003G058900 or G_PHVUL.010G148100 or G_PHVUL.010G093700 or G_PHVUL.010G098200 | -
ACYLCOASYN-RXN-HEXANOATE/CO-A/ATP//HEXANOYL-COA/PPI/AMP.41. | ATP + CoA + hexanoate => AMP + diphosphate + hexanoyl-CoA | cytosol | - | - | -
THIOESTER-RXN-CPD-196/WATER//CPD-195/CO-A/PROTON.35. | H2O + octanoyl-CoA => H+ + CoA + octanoate | cytosol | - | G_PHVUL.008G050200 or G_PHVUL.008G065700 or G_PHVUL.008G073300 or G_PHVUL.008G263600 or G_PHVUL.009G160000 or G_PHVUL.003G058900 or G_PHVUL.010G148100 or G_PHVUL.010G093700 or G_PHVUL.010G098200 | -
RXN-19957-CPD-3617/ATP/CO-A//CPD-10267/AMP/PPI.37. | ATP + CoA + decanoate => AMP + diphosphate + decanoyl-CoA | cytosol | - | G_PHVUL.003G251300 or G_PHVUL.003G111400 or G_PHVUL.006G122900 or G_PHVUL.006G213700 | -
RXN-16469-CPD-3617/ACP/ATP//Decanoyl-ACPs/AMP/PPI.40. | ATP + decanoate + a soluble [acyl-carrier protein] => AMP + diphosphate + a decanoyl-[acp] | cytosol | - | G_PHVUL.009G058300 or G_PHVUL.011G056700 | -
OHACYL-COA-DEHYDROG-RXN-OH-HEXANOYL-COA/NAD//POLYMER-INST-3-KETOACYL-COA-C2-H4/NADH/PROTON.67. | NAD+ + (S)-3-hydroxyhexanoyl-CoA => H+ + NADH + POLYMER-INST-3-KETOACYL-COA-C2-H4 | cytosol | - | G_PHVUL.003G096400 or G_PHVUL.003G096500 or G_PHVUL.004G164800 | -
KETOACYLCOATHIOL-RXN-BUTYRYL-COA/ACETYL-COA//POLYMER-INST-3-KETOACYL-COA-C2-H4/CO-A.63. | CoA + POLYMER-INST-3-KETOACYL-COA-C2-H4 => acetyl-CoA + butanoyl-CoA | cytosol | - | G_PHVUL.007G236600 or G_PHVUL.003G011600 | -
RXN-11026-BUTYRYL-COA/OXYGEN-MOLECULE//CROTONYL-COA/HYDROGEN-PEROXIDE.60. | oxygen + butanoyl-CoA => crotonyl-CoA + hydrogen peroxide | cytosol | - | G_PHVUL.010G076000 or G_PHVUL.003G222800 or G_PHVUL.009G116400 or G_PHVUL.011G116000 or G_PHVUL.004G026801 or G_PHVUL.006G061950 or G_PHVUL.002G056700 or G_PHVUL.002G254300 or G_PHVUL.002G254200 | -
TRANSENOYLCOARED-RXN-BUTYRYL-COA/NADP//CROTONYL-COA/NADPH/PROTON.44. | H+ + NADPH + crotonyl-CoA => NADP+ + butanoyl-CoA | cytosol | - | G_PHVUL.008G208700 | -
RXN-10745-NADH/PROTON/OXYGEN-MOLECULE//HYDROGEN-PEROXIDE/NAD.51. | H+ + NADH + oxygen => NAD+ + hydrogen peroxide | cytosol | - | G_PHVUL.003G106301 or G_PHVUL.003G184900 or G_PHVUL.009G224100 or G_PHVUL.009G159200 or G_PHVUL.008G100700 or G_PHVUL.007G196800 or G_PHVUL.006G090200 or G_PHVUL.002G160700 or G_PHVUL.002G293700 or G_PHVUL.002G279700 | -
RXN-11469-CPD-7727/WATER//CPD-693/ALPHA-GLUCOSE/PROTON.45. | H2O + beta-D-glucopyranosyl abscisate => H+ + alpha-D-glucopyranose + 2-cis-abscisate | cytosol | - | - | -
RXN-8773-XYLITOL/NADP//BETA-D-XYLOSE/NADPH/PROTON.41. | NADP+ + xylitol <=> H+ + NADPH + beta-D-xylopyranose | cytosol | - | G_PHVUL.008G091300 | -
RXN-14503-CPD-15377//BETA-D-XYLOSE.25. | aldehydo-D-xylose <=> beta-D-xylopyranose | cytosol | - | - | -
RXN-14503 | aldehydo-D-xylose <=> D-xylopyranose | cytosol | - | - | -
(Z)-2-methylureidoacrylate peracid amidohydrolase | H+ + H2O + (Z)-2-methylureidoacrylate peracid => CO2 + ammonium + (Z)-2-methyl-peroxyaminoacrylate | cytosol | 3.5.1.110 | G_PHVUL.010G147700 or G_PHVUL.010G147800 | -
4.2.1.61-RXN | a (3R)-3-hydroxyhexadecanoyl-[acp] => H2O + a (2E)-hexadec-2-enoyl-[acp] | cytosol | 2.3.1.85, 2.3.1.86, 4.2.1.59 | G_PHVUL.002G207600 or G_PHVUL.006G207200 | -
RXN-14024-DCTP/WATER//DCMP/Pi/PROTON.27. | 2 H2O + dCTP => 2 H+ + 2 phosphate + dCMP | cytosol | - | G_PHVUL.002G120700 or G_PHVUL.002G084900 or G_PHVUL.006G017211 or G_PHVUL.001G096900 or G_PHVUL.001G100100 or G_PHVUL.001G099900 or G_PHVUL.004G077550 or G_PHVUL.003G279000 or G_PHVUL.003G202500 | -
ATP diphosphohydrolase | 2 H2O + ATP => 2 H+ + 2 phosphate + AMP | cytosol | 3.6.1.5 | G_PHVUL.002G120700 or G_PHVUL.002G084900 or G_PHVUL.006G017211 or G_PHVUL.001G096900 or G_PHVUL.001G100100 or G_PHVUL.001G099900 or G_PHVUL.004G077550 or G_PHVUL.003G279000 or G_PHVUL.003G202500 | -
aryl-aldehyde:oxygen oxidoreductase | H2O + oxygen + benzaldehyde => H+ + benzoate + hydrogen peroxide | cytosol | 1.2.3.9 | G_PHVUL.002G066900 or G_PHVUL.002G311300 or G_PHVUL.006G098100 or G_PHVUL.001G009200 or G_PHVUL.004G168600 or G_PHVUL.008G210000 or G_PHVUL.008G209900 or G_PHVUL.L001845 or G_PHVUL.009G171700 or G_PHVUL.009G014800 or G_PHVUL.009G014900 | -
HOMOSERDEHYDROG-RXN-HOMO-SER/NAD//L-ASPARTATE-SEMIALDEHYDE/NADH/PROTON.51. | H+ + NADH + L-aspartate 4-semialdehyde => NAD+ + L-homoserine | cytosol | - | G_PHVUL.011G012000 or G_PHVUL.L003537 or G_PHVUL.001G265600 | -
DIACYLGLYKIN-RXN-ATP/CPD-17375//CPD-17373/ADP/PROTON.36. | ATP + 1-[18-hydroxyoeoyl]-2-[18-hydroxy-linoleoyl]-sn-glycerol => H+ + ADP + 1-[18-hydroxyoeoyl]-2-[18-hydroxy-lioleoyl]-sn-glycerol 3-phosphate | cytosol | - | G_PHVUL.003G185800 or G_PHVUL.003G149800 or G_PHVUL.009G206100 or G_PHVUL.009G206200 or G_PHVUL.005G108700 or G_PHVUL.005G101800 or G_PHVUL.011G155800 or G_PHVUL.011G101750 or G_PHVUL.011G110600 or G_PHVUL.008G012000 or G_PHVUL.008G058100 or G_PHVUL.001G097601 or G_PHVUL.002G276700 | -
GALACTONOLACTONE-DEHYDROGENASE-RXN-CPD-330/Oxidized-CycA1-cytochromes//ASCORBATE/Reduced-CycA1-cytochromes/PROTON.79. | L-galactono-1,4-lactone + 2 an oxidized CycA1 cytochrome => 3 H+ + 2 a reduced CycA1 cytochrome + L-ascorbate | cytosol | - | G_PHVUL.007G247900 | -
RXN-13329 | H+ + H2O + 2-iminoacetate => ammonium + glyoxylate | cytosol | - | - | -
PYRUVATE-DECARBOXYLASE-RXN-GLYOX/PROTON//FORMALDEHYDE/CARBON-DIOXIDE.42. | H+ + glyoxylate => CO2 + formaldehyde | cytosol | - | G_PHVUL.010G078000 or G_PHVUL.008G095400 or G_PHVUL.006G177600 | -
RXN-4705-CPD-4563/WATER//BIOCHANIN-A/ALPHA-GLUCOSE/PROTON.49. | H2O + biochanin A-7-O-glucoside => H+ + alpha-D-glucopyranose + biochanin-A | cytosol | - | - | -
rxn12188 | H2O + beta-D-fructofuranose 1-phosphate => phosphate + beta-D-fructofuranose | cytosol | 3.1.3.- | G_PHVUL.002G257400 or G_PHVUL.002G004200 or G_PHVUL.002G004300 or G_PHVUL.001G078300 or G_PHVUL.009G221900 or G_PHVUL.009G169900 or G_PHVUL.003G126200 | -
GLUCOSYLCERAMIDASE-RXN-Glucosyl-acyl-sphingosines/WATER//N-Acylsphingosine/ALPHA-GLUCOSE.66. | H2O + a beta-D-glucosyl-N-acylsphingosine => alpha-D-glucopyranose + a sphingosine ceramide | cytosol | - | G_PHVUL.003G075400 or G_PHVUL.007G134300 | -
RXN-2962-S-HYDROXYMETHYLGLUTATHIONE/NAD//CPD-548/NADH/PROTON.52. | NAD+ + S-(hydroxymethyl)glutathione => H+ + NADH + S-formylglutathione | cytosol | - | G_PHVUL.007G154200 or G_PHVUL.001G167100 | -
RXN-7678-CPD-7016/NADP//CHLOROPHYLL-B/NADPH.35. | NADPH + chlorophyll b => NADP+ + 71-hydroxychlorophyll a | cytosol | - | G_PHVUL.011G185400 or G_PHVUL.004G163900 | -
GLUCOSYLCERAMIDASE-RXN-Glucosyl-acyl-sphingosines/WATER//N-Acylsphingosine/GLC.56. | H2O + a beta-D-glucosyl-N-acylsphingosine => beta-D-glucopyranose + a sphingosine ceramide | cytosol | - | G_PHVUL.003G075400 or G_PHVUL.007G134300 | -
linamarin-RXN | UDP-alpha-D-glucose + 2-hydroxy-2-methylpropanenitrile => H+ + UDP + linamarin | cytosol | - | - | -
RXN00000 | H2O + IAA-Val => (indol-3-yl)acetate + L-valine | cytosol | - | - | -
RXN3551 | 2 H2O + 2-hydroxy-2-methylpropanenitrile => ammonium + 4-hydroxybutanoic acid | cytosol | - | - | -
RXN-16469-DODECANOATE/ACP/ATP//Dodecanoyl-ACPs/AMP/PPI.45. | ATP + a soluble [acyl-carrier protein] + laurate => AMP + diphosphate + a dodecanoyl-[acp] | cytosol | - | G_PHVUL.009G058300 or G_PHVUL.011G056700 | -
ACYL-COA-HYDROLASE-RXN-CPD-10269/WATER//CPD-9245/CO-A/PROTON.38. | H2O + palmitoleoyl-CoA => H+ + CoA + palmitoleate | cytosol | - | G_PHVUL.010G098200 or G_PHVUL.010G093700 or G_PHVUL.010G148100 or G_PHVUL.003G058900 or G_PHVUL.009G160000 or G_PHVUL.008G263600 or G_PHVUL.008G073300 or G_PHVUL.008G065700 or G_PHVUL.008G050200 | -
RXN-7904-CPD-9245/ATP/CO-A//CPD-10269/AMP/PPI.37. | ATP + CoA + palmitoleate => AMP + diphosphate + palmitoleoyl-CoA | cytosol | - | G_PHVUL.010G148300 or G_PHVUL.003G036600 or G_PHVUL.003G010600 or G_PHVUL.009G124800 or G_PHVUL.011G020200 or G_PHVUL.011G049400 or G_PHVUL.008G115400 or G_PHVUL.008G163100 or G_PHVUL.007G054900 or G_PHVUL.007G212500 or G_PHVUL.006G005400 or G_PHVUL.006G057300 or G_PHVUL.006G005500 or G_PHVUL.002G164000 or G_PHVUL.002G297800 | -
THIOESTER-RXN-CPD-10269/WATER//CPD-9245/CO-A/PROTON.38. | H2O + palmitoleoyl-CoA => H+ + CoA + palmitoleate | cytosol | - | G_PHVUL.008G050200 or G_PHVUL.008G065700 or G_PHVUL.008G073300 or G_PHVUL.008G263600 or G_PHVUL.009G160000 or G_PHVUL.003G058900 or G_PHVUL.010G148100 or G_PHVUL.010G093700 or G_PHVUL.010G098200 | -
RXN-11696-HEXANAL/NAD//TRANS-2-HEXENAL/NADH/PROTON.41. | H+ + NADH + (E)-2-hexenal => NAD+ + 1-hexanal | cytosol | - | G_PHVUL.010G039100 or G_PHVUL.010G038200 or G_PHVUL.010G039300 or G_PHVUL.010G038800 or G_PHVUL.003G060300 or G_PHVUL.005G069200 or G_PHVUL.008G004400 | -
RXN-14535-HEXANAL/NADP//TRANS-2-HEXENAL/NADPH/PROTON.43. | NADP+ + 1-hexanal <=> H+ + NADPH + (E)-2-hexenal | cytosol | - | G_PHVUL.010G039200 or G_PHVUL.009G197800 or G_PHVUL.005G115400 or G_PHVUL.008G004400 or G_PHVUL.005G069200 or G_PHVUL.003G060300 or G_PHVUL.010G038800 or G_PHVUL.010G039300 or G_PHVUL.010G038200 or G_PHVUL.010G039100 | -
RXN-11696-HEXANAL/NADP//TRANS-2-HEXENAL/NADPH/PROTON.43. | H+ + NADPH + (E)-2-hexenal => NADP+ + 1-hexanal | cytosol | - | G_PHVUL.010G039100 or G_PHVUL.010G038200 or G_PHVUL.010G039300 or G_PHVUL.010G038800 or G_PHVUL.003G060300 or G_PHVUL.005G069200 or G_PHVUL.008G004400 | -
RXN-16426 | N-acetyl-D-glucosamine 1,6-bisphosphate + a phosphoacetylglucosamine mutase <=> a phosphorylated phosphoacetylglucosamine mutase + N-acetyl-alpha-D-glucosamine 1-phosphate | cytosol | - | G_PHVUL.002G003600 | -
RXN-16425 | a phosphorylated phosphoacetylglucosamine mutase + N-acetyl-D-glucosamine 6-phosphate <=> N-acetyl-D-glucosamine 1,6-bisphosphate + a phosphoacetylglucosamine mutase | cytosol | - | G_PHVUL.002G003600 | -
GAMMA-GLUTAMYLCYCLOTRANSFERASE-RXN-L-GAMMA-GLUTAMYLCYSTEINE//CYS/5-OXOPROLINE.43. | gamma-L-glutamyl-L-cysteine => L-cysteine + 5-oxo-L-proline | cytosol | - | G_PHVUL.009G103300 or G_PHVUL.008G163900 | -
RXN-6601-GLUTATHIONE/CYS//L-GAMMA-GLUTAMYLCYSTEINE/CYS-GLY.50. | glutathione + L-cysteine => L-cysteinylglycine + gamma-L-glutamyl-L-cysteine | cytosol | - | - | -
ACYLACPSYNTH-RXN-STEARIC_ACID/ACP/ATP//Stearoyl-ACPs/AMP/PPI.44. | ATP + stearate + a soluble [acyl-carrier protein] => AMP + diphosphate + a stearoyl-[acp] | cytosol | - | G_PHVUL.003G051300 or G_PHVUL.001G265700 | -
3-OXOACYL-ACP-SYNTH-RXN-Palmitoyl-ACPs/MALONYL-ACP/PROTON//3-oxo-stearoyl-ACPs/CARBON-DIOXIDE/ACP.74. | H+ + a malonyl-[acp] + a palmitoyl-[acp] => CO2 + a soluble [acyl-carrier protein] + a 3-oxooctadecanoyl-[acp] | cytosol | - | - | -
ACYLACPSYNTH-RXN-PALMITATE/ACP/ATP//Palmitoyl-ACPs/AMP/PPI.42. | ATP + palmitate + a soluble [acyl-carrier protein] => AMP + diphosphate + a palmitoyl-[acp] | cytosol | - | G_PHVUL.003G051300 or G_PHVUL.001G265700 | -